One subsystem of EMBL GEMs Peptoniphilus timonensis JC401, a genome-scale metabolic model of Peptoniphilus timonensis JC401: 4 reactions and 1 gene.
The model file names no subsystems; reactions are grouped by the subsystem or pathway that their identifiers have in BiGG, VMH, KEGG or MetaCyc, so a group may be only a fragment of its pathway.

1. Gamma-hydroxybutyrate dehydrogenase (NADPH), EC 1.1.1.-, 1.1.1.
   H+ + NADPH + Succinic semialdehyde ⇌ Gamma-hydroxybutyrate + NADP+  (cytosol)

2. 3-oxoacid CoA-transferase (Succinyl-CoA: 4-hydroxybutanoate)
   Gamma-hydroxybutyrate + Succinyl-CoA ⇌ Succinate + 4-Hydroxybutanoyl-CoA  (cytosol)
   Genes: WP_019138115.1

3. 3-oxoacid CoA-transferase (Succinyl-CoA: acetoacetate), EC 2.8.3.5
   Acetoacetate + Succinyl-CoA → Acetoacetyl-CoA + Succinate  (cytosol)
   Genes: WP_019138115.1

4. Vinylacetyl-CoA Delta-isomerase, EC 5.3.3.3
   Vinylacetyl-CoA ⇌ Crotonoyl-CoA  (cytosol)

Subsystem: Central Metabolism